One subsystem of SRR22360839_bin.14 (ParkinsonLab/Chicken_microbiome), a genome-scale metabolic model of an organism or community that the file does not name: 5 reactions and 1 gene.

reaction | equation | compartment | EC | gene rule | PMID
Benzaldehyde:NAD+ oxidoreductase | H2O + NAD + Benzaldehyde <-> 2 H+ + NADH + Benzoate | cytosol | 1.2.1.29 | k141_126325_3360_1996 | -
Gentisate aldehyde:NAD+ oxidoreductase | H2O + NAD + Gentisate aldehyde <-> 2 H+ + NADH + Gentisate | cytosol | 1.2.1.29 | k141_126325_3360_1996 | -
4-Hydroxyphenylacetaldehyde:NAD+ oxidoreductase | H2O + NAD + 4-Hydroxyphenylacetaldehyde <-> 2 H+ + NADH + 4-Hydroxyphenylacetate | cytosol | 1.2.1.29 | k141_126325_3360_1996 | -
3,4-Dihydroxyphenylacetaldehyde:NAD+ oxidoreductase | H2O + NAD + Protocatechuatealdehyde <-> 2 H+ + NADH + Homoprotocatechuate | cytosol | 1.2.1.29 | k141_126325_3360_1996 | -
p-cumic aldehyde:NAD+ oxidoreductase | H2O + NAD + Cuminaldehyde <-> 2 H+ + NADH + p-Cumate | cytosol | 1.2.1.29 | k141_126325_3360_1996 | -

Subsystem: (-)-dehydrodiconiferyl alcohol degradation